Arginine and proline metabolism in Parabacteroides goldsteinii
Subsystem of Parabacteroides_goldsteinii_strain_BFG_241 (FreilichLab/Supplementary_methanogenesis), a genome-scale metabolic model of Parabacteroides goldsteinii. It holds 22 reactions and 21 genes.
The model file names no subsystems; reactions are grouped by the subsystem or pathway that their identifiers have in BiGG, VMH, KEGG or MetaCyc, so a group may be only a fragment of its pathway.

1. 4-aminobutanal:NAD+ 1-oxidoreductase, EC 1.2.1.-, 1.2.1.19, 1.2.1.3
   H2O + 4-Aminobutanal + NAD → 2 H+ + GABA + NADH  (cytosol_0)
   Genes: fig_6666666_927559_peg_1290 or fig_6666666_927559_peg_170 or fig_6666666_927559_peg_5103

2. L Arginine 4 aminobutanoate amidinotransferase, EC 2.1.4.1
   L-Arginine + GABA ⇌ Ornithine + 4-Guanidinobutanoate  (cytosol_0)
   Genes: fig_6666666_927559_peg_3898

3. L-Ornithine:2-oxo-acid aminotransferase, EC 2.6.1.13
   Ornithine + 2-Oxoglutarate ⇌ L-Glutamate + L-Glutamate5-semialdehyde  (cytosol_0)
   Genes: fig_6666666_927559_peg_4018

4. ATP:L-glutamate 5-phosphotransferase, EC 2.7.2.11
   H+ + L-Glutamate + ATP ⇌ L-Glutamyl 5-phosphate + ADP  (cytosol_0)
   Genes: fig_6666666_927559_peg_21

5. L glutamate 5 semialdehyde NADP plus 5 oxidoreductase phosphorylating, EC 1.2.1.41
   L-Glutamyl 5-phosphate + NADPH → Phosphate + NADP + L-Glutamate5-semialdehyde  (cytosol_0)
   Genes: fig_6666666_927559_peg_20

6. L-glutamate 5-semialdehyde dehydratase (spontaneous)
   L-Glutamate5-semialdehyde → H+ + H2O + 1-Pyrroline-5-carboxylate  (cytosol_0)

7. L-Proline:NAD+ 5-oxidoreductase, EC 1.5.1.2
   L-Proline + NAD ⇌ H+ + NADH + 1-Pyrroline-5-carboxylate  (cytosol_0)
   Genes: fig_6666666_927559_peg_327

8. L-Proline:NADP+ 5-oxidoreductase, EC 1.5.1.2
   L-Proline + NADP ⇌ H+ + 1-Pyrroline-5-carboxylate + NADPH  (cytosol_0)
   Genes: fig_6666666_927559_peg_327

9. L-Glutamate 5-semialdehyde:NAD+ oxidoreductase, EC 1.2.1.88, 1.5.1.12
   H2O + L-Glutamate5-semialdehyde + NAD → 2 H+ + L-Glutamate + NADH  (cytosol_0)
   Genes: fig_6666666_927559_peg_323

10. L ornithine carboxy lyase putrescine forming, EC 4.1.1.17
   H+ + Ornithine → CO2 + Putrescine  (cytosol_0)
   Genes: fig_6666666_927559_peg_3131

11. Reaction Added from: gene association: original name:N-Carbamoylputrescine amidohydrolase added from:Bacteroides_SEED_model, EC 3.5.1.53
   2 H+ + H2O + N-Carbamoylputrescine ⇌ CO2 + NH3 + Putrescine  (cytosol_0)

12. N2-Acetyl-L-ornithine amidohydrolase, EC 3.5.1.14, 3.5.1.16
   H2O + N-Acetylornithine ⇌ Ornithine + Acetate  (cytosol_0)
   Genes: fig_6666666_927559_peg_4577

13. rxn05126, EC 1.2.1.-
   H2O + gamma-glutamyl-gamma-butyraldehyde + NAD → 2 H+ + NADH + gamma-Glutamyl-GABA  (cytosol_0)
   Genes: fig_6666666_927559_peg_5103

14. gamma-glutamyl-gamma aminobutyric acid dehydrogenase, EC 1.2.1.-
   H2O + gamma-glutamyl-gamma-butyraldehyde + NADP → 2 H+ + gamma-Glutamyl-GABA + NADPH  (cytosol_0)
   Genes: fig_6666666_927559_peg_5103

15. carbamoyl-phosphate:N2-succinyl-L-ornithine carbamoyltransferase, EC 2.1.3.11
   N2-Succinyl-L-ornithine + Carbamoylphosphate ⇌ N-Succinyl-L-citrulline + Phosphate  (cytosol_0)
   Genes: fig_6666666_927559_peg_19

16. carbamoyl-phosphate:N2-acetyl-L-ornithine carbamoyltransferase, EC 2.1.3.9
   Carbamoylphosphate + N-Acetylornithine → Phosphate + 2 H+ + N-Acetyl-L-citrulline  (cytosol_0)
   Genes: fig_6666666_927559_peg_2482

17. Creatinine iminohydrolase, EC 3.5.4.1, 3.5.4.21
   Creatinine + H+ + H2O ⇌ N-Methylhydantoin + NH3  (cytosol_0)
   Genes: fig_6666666_927559_peg_3835

18. 1-Pyrroline-4-hydroxy-2-carboxylate aminohydrolase (decyclizing), EC 3.5.4.22
   NH3 + 2,5-Dioxopentanoate → H+ + 1-Pyrroline-4-hydroxy-2-carboxylate + H2O  (cytosol_0)
   Genes: fig_6666666_927559_peg_3590

19. L-Arginine amidinohydrolase, EC 3.5.3.1
   L-Arginine + H2O → Urea + Ornithine  (cytosol_0)
   Genes: fig_6666666_927559_peg_1844 or fig_6666666_927559_peg_4017

20. L arginine carboxy lyase agmatine forming, EC 4.1.1.19
   L-Arginine + H+ → CO2 + Agmatine  (cytosol_0)
   Genes: fig_6666666_927559_peg_2296

21. Agmatine iminohydrolase, EC 3.5.3.12
   H2O + Agmatine → NH3 + N-Carbamoylputrescine  (cytosol_0)
   Genes: fig_6666666_927559_peg_2584 or fig_6666666_927559_peg_4987 or fig_6666666_927559_peg_4986

22. 4-Aminobutyraldehyde:NAD+ oxidoreductase, EC 1.2.1.3
   H2O + NADP + 4-Aminobutanal → 2 H+ + GABA + NADPH  (cytosol_0)
   Genes: fig_6666666_927559_peg_170

Genes: fig_6666666_927559_peg_1290, fig_6666666_927559_peg_170, fig_6666666_927559_peg_5103, fig_6666666_927559_peg_4018, fig_6666666_927559_peg_19, fig_6666666_927559_peg_327, fig_6666666_927559_peg_2482, fig_6666666_927559_peg_3835, fig_6666666_927559_peg_323, fig_6666666_927559_peg_3898, fig_6666666_927559_peg_3590, fig_6666666_927559_peg_20, fig_6666666_927559_peg_1844, fig_6666666_927559_peg_4017, fig_6666666_927559_peg_3131, fig_6666666_927559_peg_4577, fig_6666666_927559_peg_2296, fig_6666666_927559_peg_2584, fig_6666666_927559_peg_4987, fig_6666666_927559_peg_4986, fig_6666666_927559_peg_21